Xylan Metabolism in an organism or community that the file does not name
Subsystem of SRR9205757.asm1 (Gibbons-Lab/2021_microbiome_course_data), a genome-scale metabolic model of an organism or community that the file does not name. It holds 5 reactions and 4 genes.
The model file names no subsystems; reactions are grouped by the subsystem or pathway that their identifiers have in BiGG, VMH, KEGG or MetaCyc, so a group may be only a fragment of its pathway.

reaction | equation | compartment | EC | gene rule | PMID
Alpha-glucuronidase, de-branching xylan | H2O + Xylan (4 backbone units, 1 glcur side chain) <-> D-Glucuronate + Xylotetraose | cytosol | - | k141_349_81 | -
Exo-xylosidase | 3 H2O + Xylotetraose <-> 4 D-Xylose | cytosol | - | k141_24_55 or k141_288_222 | -
Exo-xylosidase | 2 H2O + Xylotriose <-> 3 D-Xylose | cytosol | - | k141_24_55 or k141_288_222 | -
Exo-xylosidase | H2O + Xylobiose <-> 2 D-Xylose | cytosol | - | k141_24_55 or k141_288_222 | -
Xylanase (endo-acting) (extracellular) | H2O + Xylan (8 backbone units, 2 glcur side chain) -> 2 Xylan (4 backbone units, 1 glcur side chain) | extracellular space | - | k141_349_79 | -